A KEGG organism pathway
Organism: Curtobacterium sp. 458 (Prokaryotes > Bacteria > Actinomycetota > Curtobacterium)
Projected from a reference pathway through KEGG orthologs, so not all of it need apply to this organism.
Only part of this genome's gene assignments is listed here.

[Reaction sequence 1 (genes listed for only part of it)]
1) Ammonia => L-Glutamine. ATP + L-Glutamate + Ammonia <=> ADP + Orthophosphate + L-Glutamine (R00253, EC 6.3.1.2). Catalysed by glutamine synthetase: glnA (QPJ90_14670), glnA (QPJ90_14695).
2) L-Glutamine => Carbamoyl phosphate. 2 ATP + L-Glutamine + HCO3- + H2O <=> 2 ADP + Orthophosphate + L-Glutamate + Carbamoyl phosphate (R00575, EC 6.3.5.5). Catalysed by carbamoyl-phosphate synthase large subunit: carB (QPJ90_13045); carbamoyl-phosphate synthase small subunit: carA (QPJ90_13040).
3) Carbamoyl phosphate => L-Citrulline. Carbamoyl phosphate + L-Ornithine <=> Orthophosphate + L-Citrulline (R01398, EC 2.1.3.3). Catalysed by ornithine carbamoyltransferase: argF (QPJ90_07470).
4) L-Citrulline => N-(L-Arginino)succinate. Reaction R01954.
5) N-(L-Arginino)succinate => L-Arginine. N-(L-Arginino)succinate <=> Fumarate + L-Arginine (R01086, EC 4.3.2.1). Catalysed by argininosuccinate lyase: argH (QPJ90_07480).
6) L-Arginine => CO2 + Ammonia. Reaction R13308.

[Further reactions]
N-Acetyl-L-glutamate => N-Acetyl-L-glutamate 5-phosphate. ATP + N-Acetyl-L-glutamate <=> ADP + N-Acetyl-L-glutamate 5-phosphate (R02649, EC 2.7.2.8). Catalysed by acetylglutamate kinase: argB (QPJ90_07460).
L-Glutamine => Ammonia. L-Glutamine + H2O <=> L-Glutamate + Ammonia (R00256, EC 3.5.1.2, 6.3.5.5). Catalysed by carbamoyl-phosphate synthase large subunit: carB; carbamoyl-phosphate synthase small subunit: carA; phosphoribosylformylglycinamidine synthase subunit PurQ / glutaminase: purQ (QPJ90_02150).
Urea-1-carboxylate => CO2. Urea-1-carboxylate + H2O <=> 2 CO2 + 2 Ammonia (R00005, EC 3.5.1.54). Catalysed by allophanate hydrolase: atzF (QPJ90_03790).

This pathway is Arginine biosynthesis - Curtobacterium sp. 458.
KEGG pathway curb00220
Class: Metabolism > Amino acid metabolism

[Modules complete in this genome]
Ornithine-ammonia cycle (M00978)
